Organism: Rattus norvegicus
Category: Metabolic
Propagated by homology from PW024413

## Reactions among these elements
1. Dihydroxyacetone phosphate + NADH => Glycerol 3-phosphate + NAD; catalysed by Glycerol-3-phosphate dehydrogenase [NAD(+)], cytoplasmic
2. Erucoyl-CoA + Glycerol 3-phosphate => Coenzyme A + LysoPA(22:1(13Z)/0:0); catalysed by Glycerol-3-phosphate acyltransferase (Gpat2)
3. LysoPA(22:1(13Z)/0:0) + cis-Vaccenoyl-CoA => Coenzyme A + PA(22:1(13Z)/18:1(11Z)); catalysed by 1-Acyl-sn-glycerol-3-phosphate acyltransferase
4. PA(22:1(13Z)/18:1(11Z)) + Water => DG(22:1(13Z)/18:1(11Z)/0:0) + Phosphate; catalysed by Phosphatidate phosphatase
5. DG(22:1(13Z)/18:1(11Z)/0:0) + Docosahexaenoyl-CoA => TG(22:1(13Z)/18:1(11Z)/22:6(4Z,7Z,10Z,13Z,16Z,19Z)) + Coenzyme A; catalysed by Diacylglycerol O-acyltransferase

## Proteins
Glycerol-3-phosphate dehydrogenase [NAD(+)], cytoplasmic (Gpd1, Q5I0F4)

## Metabolites
cis-Vaccenoyl-CoA; Coenzyme A; DG(22:1(13Z)/18:1(11Z)/0:0); Dihydroxyacetone phosphate; Docosahexaenoyl-CoA; Erucoyl-CoA; Glycerol 3-phosphate; Hydrogen Ion; LysoPA(22:1(13Z)/0:0); NAD; NADH; PA(22:1(13Z)/18:1(11Z)); Phosphate; TG(22:1(13Z)/18:1(11Z)/22:6(4Z,7Z,10Z,13Z,16Z,19Z)); Water

## Description
A triglyceride (TG, triacylglycerol, TAG, or triacylglyceride) is an ester derived from glycerol and three fatty acids. Triglycerides are the main constituents of body fat in humans and other animals, as well as vegetable fat. They are also present in the blood to enable the bidirectional transference of adipose fat and blood glucose from the liver, and are a major component of human skin oils. (Wikipedia) De novo biosynthesis of triglycerides is also known as the phosphatidic acid pathway, and it is mainly associated with the liver and adipose tissue. All membrane-localized enzymes are coloured dark green in the image. First, dihydroxyacetone phosphate (or glycerone phosphate) from glycolysis is used by the cytosolic enzyme glycerol-3-phosphate dehydrogenase [NAD(+)] to synthesize sn-glycerol 3-phosphate. Second, the mitochondrial outer membrane enzyme glycerol-3-phosphate acyltransferase esterifies an acyl-group to the sn-1 position of sn-glycerol 3-phosphate to form 1-acyl-sn-glycerol 3-phosphate (lysophosphatidic acid or LPA). The next three steps are localized to the endoplasmic reticulum membrane. The enzyme 1-acyl-sn-glycerol-3-phosphate acyltransferase converts LPA into phosphatidic acid (1,2-diacyl-sn-glycerol 3-phosphate) by esterifying an acyl-group to the sn-2 position of the glycerol backbone. Next, magnesium-dependent phosphatidate phosphatase catalyzes the conversion of phosphatidic acid into diacylglycerol. Last, the enzyme diacylglycerol O-acyltransferase synthesizes triacylglycerol from diacylglycerol and a fatty acyl-CoA.

Pathway: De Novo Triacylglycerol Biosynthesis TG(22:1(13Z)/18:1(11Z)/22:6(4Z,7Z,10Z,13Z,16Z,19Z)) (PW174030)